One subsystem of EMBL GEMs Brachybacterium paraconglomeratum LC44, a genome-scale metabolic model of Brachybacterium paraconglomeratum LC44: 3 reactions and 3 genes.
The model file names no subsystems; reactions are grouped by the subsystem or pathway that their identifiers have in BiGG, VMH, KEGG or MetaCyc, so a group may be only a fragment of its pathway.

- 4 H+ + Succinyl-CoA + Benzoate <=> Succinate + Benzoyl-CoA in the cytosol. Succinyl:benzoate CoA transferase, no gene assigned.
- 4-Hydroxybenzoate + Succinyl-CoA <=> Succinate + 4 hydroxybenoyl CoA in the cytosol. Succinyl:4-hydroxybenzoate CoA transferase, no gene assigned.
- 6 H+ + 4 hydroxybenoyl CoA + Ferredoxin (reduced form 4:2) => H2O + Benzoyl-CoA + Ferredoxin (oxidized form 4:2) in the cytosol. 4-hydroxybenzoylCoA reducatse, encoded by WP_010550818.1 and WP_010550819.1 and WP_010550820.1.

Subsystem: Aromatic Compound degradation